# Metabolic pathways - Mycolicibacterium monacense (part 6 of 9)
KEGG pathway mmon01100
Organism: Mycolicibacterium monacense (Prokaryotes > Bacteria > Actinomycetota > Mycolicibacterium)
The steps and any description are KEGG's general ones. This genome's genes are matched to them by orthology.

Further reactions:
- Cobalt-precorrin 6 <=> Cobalt-dihydro-precorrin 6. Cobalt-precorrin 6 + NADH + H+ <=> Cobalt-dihydro-precorrin 6 + NAD+ (R05812, EC 1.3.1.106). Catalysed by precorrin-6A/cobalt-precorrin-6A reductase: EWR22_12625.
- Cobalt-dihydro-precorrin 6 <=> Cobalt-precorrin 7. Cobalt-dihydro-precorrin 6 + S-Adenosyl-L-methionine <=> Cobalt-precorrin 7 + S-Adenosyl-L-homocysteine + CO2 (R07774, EC 2.1.1.196). Catalysed by precorrin-6B C5,15-methyltransferase / cobalt-precorrin-6B C5,C15-methyltransferase: EWR22_12615.
- Cobalt-precorrin 7 <=> Cobalt-precorrin 8. Cobalt-precorrin 7 + S-Adenosyl-L-methionine <=> Cobalt-precorrin 8 + S-Adenosyl-L-homocysteine (R07775, EC 2.1.1.289). Catalysed by precorrin-6B C5,15-methyltransferase / cobalt-precorrin-6B C5,C15-methyltransferase: EWR22_12615.
- Cobalt-precorrin 8 <=> Cobyrinate (R05814, EC 5.4.99.60). Catalysed by precorrin-8X/cobalt-precorrin-8 methylmutase: EWR22_12640.
- Cobyrinate <=> Cob(II)yrinate a,c diamide. Cobyrinate + 2 L-Glutamine + 2 ATP + 2 H2O <=> Cob(II)yrinate a,c diamide + 2 L-Glutamate + 2 ADP + 2 Orthophosphate (R05815, EC 6.3.5.11). Catalysed by cobyrinic acid a,c-diamide synthase: EWR22_10525.
- Dolichyl phosphate D-mannose + [Protein]-L-serine <=> (Man)1 (Ser/Thr)1. Dolichyl phosphate D-mannose + [Protein]-L-serine <=> Dolichyl phosphate + G13027 (R07620, EC 2.4.1.109). Catalysed by dolichyl-phosphate-mannose-protein mannosyltransferase: EWR22_23060.
- 5-Aminopentanoate <=> 5-Oxopentanoate. 5-Aminopentanoate + 2-Oxoglutarate <=> 5-Oxopentanoate + L-Glutamate (R02274, EC 2.6.1.48). Catalysed by 4-aminobutyrate aminotransferase / (S)-3-amino-2-methylpropionate transaminase / 5-aminovalerate transaminase: gabT.
- 5-Oxopentanoate <=> Glutarate. 5-Oxopentanoate + NAD+ + H2O <=> Glutarate + NADH + H+ (R02401, EC 1.2.1.20). Catalysed by succinate-semialdehyde dehydrogenase / glutarate-semialdehyde dehydrogenase: EWR22_23415.
- Glutaryl-CoA <=> Crotonoyl-CoA. Glutaryl-CoA + Electron-transferring flavoprotein <=> Crotonoyl-CoA + Reduced electron-transferring flavoprotein + CO2 (R02488, EC 1.3.8.6). Catalysed by glutaryl-CoA dehydrogenase: EWR22_22445.
- L-2-Aminoadipate 6-semialdehyde <=> L-2-Aminoadipate (R13037). Catalysed by L-aminoadipate-semialdehyde dehydrogenase: EWR22_06725.
- D-Glycerate <=> 2-Phospho-D-glycerate. D-Glycerate + ATP <=> 2-Phospho-D-glycerate + ADP (R08572, EC 2.7.1.165). Catalysed by glycerate 2-kinase: EWR22_10165.
- 2-Phosphoglycolate <=> Glycolate. 2-Phosphoglycolate + H2O <=> Glycolate + Orthophosphate (R01334, EC 3.1.3.18). Catalysed by phosphoglycolate phosphatase: EWR22_17315.
- Glycolate + Oxygen <=> Glyoxylate + Hydrogen peroxide (R00475, EC 1.1.3.15). Catalysed by glycolate dehydrogenase FAD-linked subunit: EWR22_20425.
- 3-Ketoglutaryl-[acp] methyl ester <=> 3-Hydroxyglutaryl-[acp] methyl ester. 3-Ketoglutaryl-[acp] methyl ester + NADPH + H+ <=> 3-Hydroxyglutaryl-[acp] methyl ester + NADP+ (R10116, EC 1.1.1.100). Catalysed by 3-oxoacyl-[acyl-carrier protein] reductase: EWR22_00610, fabG, EWR22_01300, EWR22_04480, EWR22_07645, EWR22_07670, EWR22_09255, EWR22_17530, EWR22_19385, EWR22_21345, EWR22_21530, EWR22_25385.
- 3-Ketopimeloyl-[acp] methyl ester <=> 3-Hydroxypimeloyl-[acp] methyl ester. 3-Ketopimeloyl-[acp] methyl ester + NADPH + H+ <=> 3-Hydroxypimeloyl-[acp] methyl ester + NADP+ (R10120, EC 1.1.1.100). Catalysed by 3-oxoacyl-[acyl-carrier protein] reductase: EWR22_00610, fabG, EWR22_01300, EWR22_04480, EWR22_07645, EWR22_07670, EWR22_09255, EWR22_17530, EWR22_19385, EWR22_21345, EWR22_21530, EWR22_25385.
- 2-Methoxy-6-all-trans-polyprenyl-1,4-benzoquinol <=> 5-Methoxy-2-methyl-3-(all-trans-polyprenyl)benzene-1,4-diol. S-Adenosyl-L-methionine + 2-Methoxy-6-all-trans-polyprenyl-1,4-benzoquinol <=> S-Adenosyl-L-homocysteine + 5-Methoxy-2-methyl-3-(all-trans-polyprenyl)benzene-1,4-diol (R09737, EC 2.1.1.201). Catalysed by demethylmenaquinone methyltransferase / 2-methoxy-6-polyprenyl-1,4-benzoquinol methylase: EWR22_03995.
- Xylitol <=> D-Xylulose. Xylitol + NAD+ <=> D-Xylulose + NADH + H+ (R01896, EC 1.1.1.14). Catalysed by L-iditol 2-dehydrogenase: EWR22_14785.
- D-Xylulose <=> D-Xylulose 5-phosphate. ATP + D-Xylulose <=> ADP + D-Xylulose 5-phosphate (R01639, EC 2.7.1.17). Catalysed by xylulokinase: EWR22_12320, xylB (EWR22_12795), EWR22_12845, xylB (EWR22_14795).
- 2-(1,2-Epoxy-1,2-dihydrophenyl)acetyl-CoA <=> 2-Oxepin-2(3H)-ylideneacetyl-CoA (R09837, EC 5.3.3.18). Catalysed by 2-(1,2-epoxy-1,2-dihydrophenyl)acetyl-CoA isomerase: EWR22_08970, EWR22_17245, EWR22_20770.
- 3-Oxo-5,6-dehydrosuberyl-CoA <=> 5-Carboxy-2-pentenoyl-CoA. 3-Oxo-5,6-dehydrosuberyl-CoA + CoA <=> 5-Carboxy-2-pentenoyl-CoA + Acetyl-CoA (R09839, EC 2.3.1.223). Catalysed by 2-(1,2-epoxy-1,2-dihydrophenyl)acetyl-CoA isomerase: EWR22_08970, EWR22_17245, EWR22_20770.
- 5-Carboxy-2-pentenoyl-CoA <=> (3S)-3-Hydroxyadipyl-CoA. 5-Carboxy-2-pentenoyl-CoA + H2O <=> (3S)-3-Hydroxyadipyl-CoA (R06942, EC 4.2.1.17). Catalysed by enoyl-CoA hydratase: EWR22_09435, EWR22_12425, EWR22_18700, EWR22_22490; 3-hydroxyacyl-CoA dehydrogenase / enoyl-CoA hydratase / 3-hydroxybutyryl-CoA epimerase: EWR22_07715, EWR22_24330.
- (3S)-3-Hydroxyadipyl-CoA <=> 3-Oxoadipyl-CoA. (3S)-3-Hydroxyadipyl-CoA + NAD+ <=> 3-Oxoadipyl-CoA + NADH + H+ (R06941, EC 1.1.1.157, 1.1.1.35). Catalysed by 3-hydroxybutyryl-CoA dehydrogenase: EWR22_03360; 3-hydroxyacyl-CoA dehydrogenase / enoyl-CoA hydratase / 3-hydroxybutyryl-CoA epimerase: EWR22_07715, EWR22_24330.
- 3-Oxoadipyl-CoA <=> Succinyl-CoA. Succinyl-CoA + Acetyl-CoA <=> CoA + 3-Oxoadipyl-CoA (R00829, EC 2.3.1.16). Catalysed by acetyl-CoA acyltransferase: EWR22_19520, EWR22_25310, EWR22_25375, EWR22_11805, EWR22_19285, EWR22_22100, EWR22_22535.
- 3,4-Dihydroxy-L-phenylalanine <=> 4,5-seco-Dopa. 3,4-Dihydroxy-L-phenylalanine + Oxygen <=> 4,5-seco-Dopa (R08836, EC 1.13.11.-). Catalysed by 4,5-DOPA dioxygenase extradiol: ygiD (EWR22_04005).
- Pyruvate <=> L-Alanine. L-Alanine + 2-Oxoglutarate <=> Pyruvate + L-Glutamate (R00258, EC 2.6.1.2). Catalysed by alanine-synthesizing transaminase: EWR22_02370.
- (6Z,9Z,12Z,15Z,18Z,21Z)-Tetracosahexaenoyl-CoA => (2E,6Z,9Z,12Z,15Z,18Z,21Z)-Tetracosaheptaenoyl-CoA. (6Z,9Z,12Z,15Z,18Z,21Z)-Tetracosahexaenoyl-CoA + Oxygen <=> (2E,6Z,9Z,12Z,15Z,18Z,21Z)-Tetracosaheptaenoyl-CoA + Hydrogen peroxide (R07934, EC 1.3.3.6). Catalysed by acyl-CoA oxidase: EWR22_17770.
- (6Z,9Z,12Z,15Z,18Z)-Tetracosapentaenoyl-CoA => (2E,6Z,9Z,12Z,15Z,18Z)-Tetracosahexaenoyl-CoA. (6Z,9Z,12Z,15Z,18Z)-Tetracosapentaenoyl-CoA + Oxygen <=> (2E,6Z,9Z,12Z,15Z,18Z)-Tetracosahexaenoyl-CoA + Hydrogen peroxide (R07950, EC 1.3.3.6). Catalysed by acyl-CoA oxidase: EWR22_17770.
- Anthraniloyl-CoA <=> 2-Methylquinolin-4-ol. Anthraniloyl-CoA + 2 Malonyl-CoA <=> 2-Methylquinolin-4-ol + 3 CO2 + 3 CoA (R12049, EC 2.3.1.-). Catalysed by acyl carrier protein: EWR22_05850, EWR22_17415.
- Indoleglycerol phosphate <=> Indole. Indoleglycerol phosphate <=> Indole + D-Glyceraldehyde 3-phosphate (R02340, EC 4.2.1.20). Catalysed by tryptophan synthase alpha chain: EWR22_16060; tryptophan synthase beta chain: trpB; tryptophan synthase beta chain: EWR22_13145.
- Nitric oxide <=> Nitrous oxide. 2 Nitric oxide + 2 Ferrocytochrome c + 2 H+ <=> Nitrous oxide + 2 Ferricytochrome c + H2O (R00294, EC 1.7.2.5). Catalysed by nitric oxide reductase subunit B: EWR22_07980.
- Acetate <=> Acetyl-CoA. ATP + Acetate + CoA <=> AMP + Diphosphate + Acetyl-CoA (R00235, EC 6.2.1.1). Catalysed by acetyl-CoA synthetase: EWR22_24050, acs (EWR22_25990).
- 2-Amino-3-carboxymuconate semialdehyde <=> 2-Aminomuconate semialdehyde. 2-Amino-3-carboxymuconate semialdehyde <=> 2-Aminomuconate semialdehyde + CO2 (R04323, EC 4.1.1.45). Catalysed by aminocarboxymuconate-semialdehyde decarboxylase: EWR22_21615.
- 2-Aminomuconate semialdehyde <=> 2-Aminomuconate. 2-Aminomuconate semialdehyde + NAD+ + H2O <=> 2-Aminomuconate + H+ + NADH (R03889, EC 1.2.1.32). Catalysed by aminomuconate-semialdehyde/2-hydroxymuconate-6-semialdehyde dehydrogenase: EWR22_21580.
- 2-Oxo-3-hydroxy-4-phosphobutanoate <=> O-Phospho-4-hydroxy-L-threonine. O-Phospho-4-hydroxy-L-threonine + 2-Oxoglutarate <=> 2-Oxo-3-hydroxy-4-phosphobutanoate + L-Glutamate (R05085, EC 2.6.1.52). Catalysed by phosphoserine aminotransferase: EWR22_24190.
- Pyridoxine phosphate <=> Pyridoxal phosphate. Pyridoxine phosphate + Oxygen <=> Hydrogen peroxide + Pyridoxal phosphate (R00278, EC 1.4.3.5). Catalysed by pyridoxamine 5'-phosphate oxidase: pdxH (EWR22_24150).
- L-4-Hydroxyphenylglycine + L-Arginine + L-Serine <=> Nocardicin G. 5 ATP + 3 L-4-Hydroxyphenylglycine + L-Arginine + L-Serine + H2O <=> 5 AMP + 5 Diphosphate + Nocardicin G + L-4-Hydroxyphenylglycyl-L-arginine (R10880). Catalysed by MbtH protein: EWR22_17915.
- Thiamin monophosphate <=> Thiamine. Thiamin monophosphate + H2O <=> Thiamine + Orthophosphate (R02135, EC 3.1.3.100). Catalysed by ribosome biogenesis GTPase / thiamine phosphate phosphatase: rsgA (EWR22_07225).
- 2-trans,6-trans-Farnesal <=> Farnesoic acid. 2-trans,6-trans-Farnesal + NAD+ + H2O <=> Farnesoic acid + NADH + H+ (R08146, EC 1.2.1.3). Catalysed by aldehyde dehydrogenase (NAD+): EWR22_00550, EWR22_01185, EWR22_01640, EWR22_09045, EWR22_10200, EWR22_18970, EWR22_20750, EWR22_21270, EWR22_23830, EWR22_24780.
- L-Threonine <=> 2-Oxobutanoate. L-Threonine <=> 2-Oxobutanoate + Ammonia (R00996, EC 4.3.1.19). Catalysed by threonine dehydratase: EWR22_14510, ilvA.
- L-Cystathionine <=> L-Cysteine. L-Cystathionine + H2O <=> L-Cysteine + Ammonia + 2-Oxobutanoate (R01001, EC 4.4.1.1). Catalysed by cystathionine gamma-lyase: EWR22_09790.
- Homogentisate <=> 4-Maleylacetoacetate. Homogentisate + Oxygen <=> 4-Maleylacetoacetate (R02519, EC 1.13.11.5). Catalysed by homogentisate 1,2-dioxygenase: EWR22_08090.
- Propanoyl-CoA <=> Propenoyl-CoA. Propanoyl-CoA + Oxygen <=> Propenoyl-CoA + Hydrogen peroxide (R12356, EC 1.3.3.6). Catalysed by acyl-CoA oxidase: EWR22_17770.
- 3-Oxopropanoate <=> Acetyl-CoA. 3-Oxopropanoate + CoA + NAD+ <=> Acetyl-CoA + CO2 + NADH + H+ (R00705, EC 1.2.1.18, 1.2.1.27). Catalysed by malonate-semialdehyde dehydrogenase (acetylating) / methylmalonate-semialdehyde dehydrogenase: mmsA (EWR22_01835), mmsA (EWR22_05695).
- 3-Oxopropanoate <=> Acetyl-CoA. 3-Oxopropanoate + CoA + NADP+ <=> Acetyl-CoA + CO2 + NADPH + H+ (R00706, EC 1.2.1.18). Catalysed by malonate-semialdehyde dehydrogenase (acetylating) / methylmalonate-semialdehyde dehydrogenase: mmsA.
- 2-Hydroxy-5-carboxymethylmuconate semialdehyde <=> 5-Carboxymethyl-2-hydroxymuconate. 2-Hydroxy-5-carboxymethylmuconate semialdehyde + NAD+ + H2O <=> 5-Carboxymethyl-2-hydroxymuconate + NADH + H+ (R04418, EC 1.2.1.60). Catalysed by 5-carboxymethyl-2-hydroxymuconic-semialdehyde dehydrogenase: hpaE (EWR22_13920).
- 2,3-Dihydroxy-p-cumate <=> 2-Hydroxy-3-carboxy-6-oxo-7-methylocta-2,4-dienoate. 2,3-Dihydroxy-p-cumate + Oxygen <=> 2-Hydroxy-3-carboxy-6-oxo-7-methylocta-2,4-dienoate (R05248, EC 1.13.11.-). Catalysed by 2,3-dihydroxy-p-cumate/2,3-dihydroxybenzoate 3,4-dioxygenase: EWR22_21600.
- Cyclohexane-1-carboxylate <=> Cyclohexane-1-carbonyl-CoA. Cyclohexane-1-carboxylate + CoA + ATP <=> Cyclohexane-1-carbonyl-CoA + AMP + Diphosphate (R05620, EC 6.2.1.-). Catalysed by cyclohexanecarboxylate-CoA ligase: EWR22_21215.
- 2-Hydroxycyclohexane-1-carbonyl-CoA <=> 2-Oxocyclohexane-1-carbonyl-CoA. 2-Hydroxycyclohexane-1-carbonyl-CoA + NAD+ <=> 2-Oxocyclohexane-1-carbonyl-CoA + NADH + H+ (R05582, EC 1.1.1.-). Catalysed by 2-hydroxycyclohexanecarboxyl-CoA dehydrogenase: EWR22_11490, EWR22_18975, EWR22_19140, EWR22_26655, EWR22_28435.
- Acetoacetate <=> (R)-3-Hydroxybutanoate. (R)-3-Hydroxybutanoate + NAD+ <=> Acetoacetate + NADH + H+ (R01361, EC 1.1.1.30). Catalysed by 3-hydroxybutyrate dehydrogenase: EWR22_25430.
- 3-Aminopropanal <=> beta-Alanine. 3-Aminopropanal + NAD+ + H2O <=> beta-Alanine + NADH + H+ (R00904, EC 1.2.1.3). Catalysed by aldehyde dehydrogenase (NAD+): EWR22_00550, EWR22_01185, EWR22_01640, EWR22_09045, EWR22_10200, EWR22_18970, EWR22_20750, EWR22_21270, EWR22_23830, EWR22_24780.
- 8-Amino-7-(carboxyamino)nonanoate <=> Dethiobiotin. 8-Amino-7-(carboxyamino)nonanoate + ATP <=> Dethiobiotin + ADP + Orthophosphate (R12934, EC 6.3.3.3). Catalysed by dethiobiotin synthetase: bioD.
- UDP-N-acetyl-alpha-D-glucosamine <=> UDP-N-acetyl-2-amino-2-deoxy-D-glucuronate. UDP-N-acetyl-alpha-D-glucosamine + 2 NAD+ + H2O <=> UDP-N-acetyl-2-amino-2-deoxy-D-glucuronate + 2 NADH + 2 H+ (R00421, EC 1.1.1.136). Catalysed by UDP-N-acetyl-D-glucosamine dehydrogenase: EWR22_25115.
- 1D-myo-Inositol 3-phosphate <=> myo-Inositol. 1D-myo-Inositol 3-phosphate + H2O <=> myo-Inositol + Orthophosphate (R01187, EC 3.1.3.25). Catalysed by myo-inositol-1(or 4)-monophosphatase: EWR22_11125, EWR22_12330, EWR22_16105.
- D-Galactose <=> alpha-D-Galactose (R10619, EC 5.1.3.3). Catalysed by aldose 1-epimerase: EWR22_02500.
- sn-Glycerol 3-phosphate <=> 1-Acyl-sn-glycerol 3-phosphate. sn-Glycerol 3-phosphate + Acyl-CoA <=> 1-Acyl-sn-glycerol 3-phosphate + CoA (R00851, EC 2.3.1.15). Catalysed by glycerol-3-phosphate O-acyltransferase: EWR22_18670.
- 1-Acyl-sn-glycerol 3-phosphate <=> Phosphatidate. Phosphatidate + CoA <=> 1-Acyl-sn-glycerol 3-phosphate + Acyl-CoA (R02241, EC 2.3.1.51). Catalysed by 1-acyl-sn-glycerol-3-phosphate acyltransferase: EWR22_16960.
- 1,2-Diacyl-sn-glycerol <=> Triacylglycerol. Triacylglycerol + CoA <=> 1,2-Diacyl-sn-glycerol + Acyl-CoA (R02251, EC 2.3.1.20). Catalysed by wax synthase / diacylglycerol O-acyltransferase: EWR22_01110, EWR22_04540, EWR22_07195, EWR22_10330, EWR22_12930, EWR22_17235, EWR22_17630, EWR22_17635, EWR22_18275, EWR22_18680, EWR22_19365, EWR22_21175, EWR22_22980, EWR22_24390, EWR22_27400; diacylglycerol O-acyltransferase / trehalose O-mycolyltransferase / mycolyltransferase Ag85: EWR22_08115, EWR22_09320, EWR22_14710, EWR22_22575, EWR22_27065.
- 2,5-Dioxopentanoate <=> 2-Oxoglutarate. 2,5-Dioxopentanoate + NADP+ + H2O <=> 2-Oxoglutarate + NADPH + H+ (R00264, EC 1.2.1.26, 1.2.1.3). Catalysed by aldehyde dehydrogenase (NAD+): EWR22_00550, EWR22_01185, EWR22_01640, EWR22_09045, EWR22_10200, EWR22_18970, EWR22_20750, EWR22_21270, EWR22_23830, EWR22_24780; 2,5-dioxopentanoate dehydrogenase: EWR22_25845.
- 1-Acylglycerol <=> Glycerol. 1-Acylglycerol + H2O <=> Glycerol + Fatty acid (R01351, EC 3.1.1.23). Catalysed by acylglycerol lipase: EWR22_00800.
- 4,5-Dihydroxyphthalate <=> 3,4-Dihydroxybenzoate. 4,5-Dihydroxyphthalate <=> 3,4-Dihydroxybenzoate + CO2 (R01635, EC 4.1.1.55). Catalysed by 4,5-dihydroxyphthalate decarboxylase: EWR22_21620.
- Malonyl-CoA <=> 6-Methylsalicylate. Acetyl-CoA + 3 Malonyl-CoA + NADPH + H+ <=> 6-Methylsalicylate + 4 CoA + 3 CO2 + NADP+ + H2O (R07253, EC 2.3.1.165). Catalysed by 6-methylsalicylic acid synthase: EWR22_17970.
- L-Arogenate <=> L-Phenylalanine. L-Arogenate <=> L-Phenylalanine + H2O + CO2 (R00691, EC 4.2.1.51). Catalysed by prephenate dehydratase: pheA.
- L-Glutamate 5-semialdehyde <=> L-Glutamate. L-Glutamate 5-semialdehyde + NADP+ + H2O <=> L-Glutamate + NADPH + H+ (R13148, EC 1.2.1.88). Catalysed by 1-pyrroline-5-carboxylate dehydrogenase: pruA (EWR22_21835).
- UDP-glucose <=> UDP-6-sulfoquinovose. UDP-glucose + Sulfite <=> UDP-6-sulfoquinovose + H2O (R05775, EC 3.13.1.1). Catalysed by UDP-sulfoquinovose synthase: EWR22_24710.
- Nitrite <=> Ammonia. Ammonia + 3 NADP+ + 2 H2O <=> Nitrite + 3 NADPH + 3 H+ (R00789, EC 1.7.1.4). Catalysed by nitrite reductase [NAD(P)H] small subunit: EWR22_16735; nitrite reductase [NAD(P)H] large subunit: EWR22_16730.
- UDP-N-acetyl-alpha-D-glucosamine <=> UDP-N-acetyl-D-mannosamine (R00420, EC 5.1.3.14). Catalysed by UDP-N-acetylglucosamine 2-epimerase (non-hydrolysing): EWR22_06995.
- Hexadecanoic acid <=> Palmitoyl-CoA. ATP + Hexadecanoic acid + CoA <=> AMP + Palmitoyl-CoA + Diphosphate (R01280, EC 6.2.1.3). Catalysed by long-chain-fatty-acid---CoA ligase: EWR22_07660, EWR22_16985, EWR22_18590, EWR22_19555, EWR22_21020, EWR22_21355.
- Ubiquinone + NADH + H+ => Ubiquinol + NAD+. Ubiquinone + NADH + H+ + 4 H+ <=> Ubiquinol + NAD+ + 4 H+ (R11945, EC 7.1.1.2). Catalysed by NADH-quinone oxidoreductase subunit A: EWR22_08035; NADH-quinone oxidoreductase subunit B: EWR22_08030; NADH-quinone oxidoreductase subunit C: EWR22_08025; NADH-quinone oxidoreductase subunit D: EWR22_08020; NADH-quinone oxidoreductase subunit E: nuoE (EWR22_08015); NADH-quinone oxidoreductase subunit F: nuoF (EWR22_08010); NADH-quinone oxidoreductase subunit G: EWR22_08005; NADH-quinone oxidoreductase subunit J: EWR22_07990; NADH-quinone oxidoreductase subunit K: nuoK (EWR22_07985); NADH-quinone oxidoreductase subunit L: EWR22_07965; NADH-quinone oxidoreductase subunit M: EWR22_07960; NADH-quinone oxidoreductase subunit N: nuoN (EWR22_07955).
- D-Ribose 5-phosphate <=> 5-Phospho-alpha-D-ribose 1-diphosphate. ATP + D-Ribose 5-phosphate <=> AMP + 5-Phospho-alpha-D-ribose 1-diphosphate (R01049, EC 2.7.6.1). Catalysed by ribose-phosphate pyrophosphokinase: EWR22_22935.
- Anthranilate <=> Catechol. Anthranilate + Oxygen + NADH + H+ <=> Catechol + Ammonia + CO2 + NAD+ (R00823, EC 1.14.12.1). Catalysed by anthranilate 1,2-dioxygenase large subunit: EWR22_08390; anthranilate 1,2-dioxygenase small subunit: EWR22_08395.
- Anthranilate <=> Catechol. Anthranilate + Oxygen + NADPH + H+ <=> Catechol + Ammonia + CO2 + NADP+ (R00825, EC 1.14.12.1). Catalysed by anthranilate 1,2-dioxygenase large subunit: EWR22_08390; anthranilate 1,2-dioxygenase small subunit: EWR22_08395.
- D-Ribose 5-phosphate + D-Glyceraldehyde 3-phosphate + L-Glutamine <=> Pyridoxal phosphate. D-Ribose 5-phosphate + D-Glyceraldehyde 3-phosphate + L-Glutamine <=> Pyridoxal phosphate + L-Glutamate + 3 H2O + Orthophosphate (R10089, EC 4.3.3.6). Catalysed by pyridoxal 5'-phosphate synthase pdxS subunit: pdxS (EWR22_11460); pyridoxal 5'-phosphate synthase pdxT subunit: pdxT (EWR22_11470).
- 2-Oxoadipate <=> Glutaryl-CoA. 2-Oxoadipate + CoA + NAD+ <=> Glutaryl-CoA + CO2 + NADH + H+ (R01933, EC 1.2.1.-). Catalysed by dihydrolipoyl dehydrogenase: lpdA.
- Malonyl-[acyl-carrier protein] + Hexadecanoyl-[acp] <=> 3-Oxostearoyl-[acp]. Hexadecanoyl-[acp] + Malonyl-[acyl-carrier protein] <=> 3-Oxostearoyl-[acp] + Acyl-carrier protein + CO2 (R07762, EC 2.3.1.-). Catalysed by fatty acid synthase, bacteria type: EWR22_18830.
- 3-Oxostearoyl-[acp] <=> (3R)-3-Hydroxyoctadecanoyl-[acyl-carrier protein]. 3-Oxostearoyl-[acp] + NADPH + H+ <=> (3R)-3-Hydroxyoctadecanoyl-[acyl-carrier protein] + NADP+ (R07763, EC 1.1.1.100, 2.3.1.-). Catalysed by 3-oxoacyl-[acyl-carrier protein] reductase: EWR22_00610, fabG, EWR22_01300, EWR22_04480, EWR22_07645, EWR22_07670, EWR22_09255, EWR22_17530, EWR22_19385, EWR22_21345, EWR22_21530, EWR22_25385; fatty acid synthase, bacteria type: EWR22_18830.
- (3R)-3-Hydroxyoctadecanoyl-[acyl-carrier protein] <=> (2E)-Octadecenoyl-[acp]. (3R)-3-Hydroxyoctadecanoyl-[acyl-carrier protein] <=> (2E)-Octadecenoyl-[acp] + H2O (R07764, EC 2.3.1.-). Catalysed by fatty acid synthase, bacteria type: EWR22_18830.
- (2E)-Octadecenoyl-[acp] <=> Octadecanoyl-[acyl-carrier protein]. (2E)-Octadecenoyl-[acp] + NADH + H+ <=> Octadecanoyl-[acyl-carrier protein] + NAD+ (R07765, EC 2.3.1.-). Catalysed by fatty acid synthase, bacteria type: EWR22_18830.
- Retinol <=> Retinal. Retinol + NAD+ <=> Retinal + NADH + H+ (R02124, EC 1.1.1.1). Catalysed by alcohol dehydrogenase: EWR22_02670; S-(hydroxymethyl)glutathione dehydrogenase / alcohol dehydrogenase: EWR22_00785, EWR22_24815; alcohol dehydrogenase, propanol-preferring: EWR22_05860, EWR22_08705, EWR22_17615.
- CoA <=> Acyl-carrier protein. CoA + Apo-[acyl-carrier protein] <=> Adenosine 3',5'-bisphosphate + Acyl-carrier protein (R01625, EC 2.7.8.7). Catalysed by holo-[acyl-carrier protein] synthase: EWR22_18825; enterobactin synthetase component D / holo-[acyl-carrier protein] synthase: EWR22_10630.
- Acyl-carrier protein <=> Pantetheine 4'-phosphate. Acyl-carrier protein + H2O <=> Pantetheine 4'-phosphate + Apo-[acyl-carrier protein] (R01623, EC 3.1.4.14). Catalysed by [acyl-carrier-protein] phosphodiesterase: EWR22_10625.
- Pantetheine 4'-phosphate <=> Dephospho-CoA. Dephospho-CoA + H2O <=> Pantetheine 4'-phosphate + AMP (R03036, EC 3.6.1.9). Catalysed by nucleoside triphosphate diphosphatase: EWR22_22905.
- Hexadecanoyl-[acp] <=> Hexadecenoyl-[acyl-carrier protein]. Hexadecanoyl-[acp] + 2 Reduced ferredoxin + Oxygen + 2 H+ <=> Hexadecenoyl-[acyl-carrier protein] + 2 Oxidized ferredoxin + 2 H2O (R08161, EC 1.14.19.2). Catalysed by acyl-[acyl-carrier protein] desaturase: EWR22_24445; acyl-[acyl-carrier protein] desaturase: EWR22_22360.
- Hexadecanoyl-[acp] <=> Palmitoyl-CoA. Hexadecanoyl-[acp] + CoA <=> Palmitoyl-CoA + Acyl-carrier protein (R10700, EC 2.3.1.-). Catalysed by fatty acid synthase, bacteria type: EWR22_18830.
- Acetoacetyl-CoA <=> Acetoacetate. Succinyl-CoA + Acetoacetate <=> Succinate + Acetoacetyl-CoA (R00410, EC 2.8.3.5). Catalysed by 3-oxoacid CoA-transferase subunit A: EWR22_07260; 3-oxoacid CoA-transferase subunit B: EWR22_07265.
- Acetoacetyl-CoA <=> Acetoacetate. ATP + Acetoacetate + CoA <=> AMP + Diphosphate + Acetoacetyl-CoA (R01357, EC 6.2.1.16). Catalysed by acetoacetyl-CoA synthetase: EWR22_25425.
- Acetoacetyl-CoA <=> (S)-3-Hydroxybutanoyl-CoA. (S)-3-Hydroxybutanoyl-CoA + NADP+ <=> Acetoacetyl-CoA + NADPH + H+ (R01976, EC 1.1.1.157). Catalysed by 3-hydroxybutyryl-CoA dehydrogenase: EWR22_03360.
- (S)-3-Hydroxybutanoyl-CoA <=> (R)-3-Hydroxybutanoyl-CoA (R03276, EC 5.1.2.3). Catalysed by 3-hydroxyacyl-CoA dehydrogenase / enoyl-CoA hydratase / 3-hydroxybutyryl-CoA epimerase: EWR22_07715, EWR22_24330.
- 3-Oxopropanoate <=> beta-Alanine. beta-Alanine + 2-Oxoglutarate <=> 3-Oxopropanoate + L-Glutamate (R00908, EC 2.6.1.19, 2.6.1.55). Catalysed by 4-aminobutyrate aminotransferase / (S)-3-amino-2-methylpropionate transaminase / 5-aminovalerate transaminase: gabT; taurine---2-oxoglutarate transaminase: EWR22_01830.
- Propanoyl-CoA <=> Propanoyl phosphate. Propanoyl-CoA + Orthophosphate <=> Propanoyl phosphate + CoA (R00921, EC 2.3.1.8). Catalysed by phosphate acetyltransferase: EWR22_02850.
- Propanoyl-CoA <=> 2-Methylacetoacetyl-CoA. Propanoyl-CoA + Acetyl-CoA <=> CoA + 2-Methylacetoacetyl-CoA (R00927, EC 2.3.1.16). Catalysed by acetyl-CoA acyltransferase: EWR22_19520, EWR22_25310, EWR22_25375, EWR22_11805, EWR22_19285, EWR22_22100, EWR22_22535.
- Propanoyl-CoA <=> Enzyme N6-(S-propyldihydrolipoyl)lysine. Propanoyl-CoA + Enzyme N6-(dihydrolipoyl)lysine <=> CoA + Enzyme N6-(S-propyldihydrolipoyl)lysine (R10998, EC 2.3.1.168). Catalysed by 2-oxoisovalerate dehydrogenase E2 component (dihydrolipoyl transacylase): EWR22_18705.
- 2,5-Dichloro-4-oxohex-2-enedioate <=> 2,5-Dichloro-carboxymethylenebut-2-en-4-olide. 2,5-Dichloro-carboxymethylenebut-2-en-4-olide + H2O <=> 2,5-Dichloro-4-oxohex-2-enedioate (R06835, EC 3.1.1.45). Catalysed by carboxymethylenebutenolidase: EWR22_12695.
- L-Glutamate <=> L-Glutamine. L-Glutamine + H2O <=> L-Glutamate + Ammonia (R00256, EC 3.5.1.2, 6.3.5.5). Catalysed by carbamoyl-phosphate synthase large subunit: carB; carbamoyl-phosphate synthase small subunit: carA; phosphoribosylformylglycinamidine synthase subunit PurQ / glutaminase: purQ.
- L-Glutamate <=> D-Glutamate (R00260, EC 5.1.1.3). Catalysed by glutamate racemase: EWR22_19690.
- 2-Oxoglutarate <=> L-Glutamate. 2 L-Glutamate + NADP+ <=> L-Glutamine + 2-Oxoglutarate + NADPH + H+ (R00114, EC 1.4.1.13). Catalysed by glutamate synthase (NADPH) large chain: gltB; glutamate synthase (NADPH) small chain: EWR22_16030, EWR22_27315.
- L-Glutamate <=> (S)-1-Pyrroline-5-carboxylate. (S)-1-Pyrroline-5-carboxylate + NAD+ + 2 H2O <=> L-Glutamate + NADH + H+ (R00707, EC 1.2.1.88). Catalysed by 1-pyrroline-5-carboxylate dehydrogenase: pruA.
- 2-Oxoglutarate <=> L-Glutamate. L-Glutamate + NAD+ + H2O <=> 2-Oxoglutarate + Ammonia + NADH + H+ (R00243, EC 1.4.1.2). Catalysed by glutamate dehydrogenase: EWR22_18650.
- L-erythro-4-Hydroxyglutamate <=> L-1-Pyrroline-3-hydroxy-5-carboxylate. L-1-Pyrroline-3-hydroxy-5-carboxylate + NAD+ + 2 H2O <=> L-erythro-4-Hydroxyglutamate + NADH + H+ (R04444, EC 1.2.1.88). Catalysed by 1-pyrroline-5-carboxylate dehydrogenase: pruA.
- L-erythro-4-Hydroxyglutamate <=> L-1-Pyrroline-3-hydroxy-5-carboxylate. L-1-Pyrroline-3-hydroxy-5-carboxylate + NADP+ + 2 H2O <=> L-erythro-4-Hydroxyglutamate + NADPH + H+ (R04445, EC 1.2.1.88). Catalysed by 1-pyrroline-5-carboxylate dehydrogenase: pruA.
- L-erythro-4-Hydroxyglutamate <=> L-4-Hydroxyglutamate semialdehyde. L-erythro-4-Hydroxyglutamate + NADH + H+ <=> L-4-Hydroxyglutamate semialdehyde + NAD+ + H2O (R05051, EC 1.2.1.88). Catalysed by 1-pyrroline-5-carboxylate dehydrogenase: pruA.
- Glyoxylate <=> Glycolate. Glycolate + Acceptor <=> Glyoxylate + Reduced acceptor (R00476, EC 1.1.99.14). Catalysed by glycolate dehydrogenase FAD-linked subunit: EWR22_20425.
- Glycine <=> L-Threonine. L-Threonine <=> Glycine + Acetaldehyde (R00751, EC 4.1.2.48). Catalysed by threonine aldolase: EWR22_28325.
- (S)-Lactate <=> Acetate. (S)-Lactate + Oxygen <=> Acetate + CO2 + H2O (R00319, EC 1.13.12.4). Catalysed by lactate 2-monooxygenase: EWR22_10100.
- Acetate <=> Acetyl-CoA. ATP + Acetate + CoA <=> ADP + Acetyl-CoA + Orthophosphate (R00229, EC 6.2.1.13). Catalysed by acetate---CoA ligase (ADP-forming): EWR22_07695.
- Acetate <=> Acetyl adenylate. ATP + Acetate <=> Diphosphate + Acetyl adenylate (R00316, EC 6.2.1.1). Catalysed by acetyl-CoA synthetase: EWR22_24050, acs.
- Acetyl adenylate <=> Acetyl-CoA. Acetyl adenylate + CoA <=> AMP + Acetyl-CoA (R00236, EC 6.2.1.1). Catalysed by acetyl-CoA synthetase: EWR22_24050, acs.
- Acetaldehyde <=> Acetate. Acetaldehyde + NAD+ + H2O <=> Acetate + NADH + H+ (R00710, EC 1.2.1.3). Catalysed by aldehyde dehydrogenase (NAD+): EWR22_00550, EWR22_01185, EWR22_01640, EWR22_09045, EWR22_10200, EWR22_18970, EWR22_20750, EWR22_21270, EWR22_23830, EWR22_24780.
- Acetaldehyde <=> Acetate. Acetaldehyde + NADP+ + H2O <=> Acetate + NADPH + H+ (R00711, EC 1.2.1.-). Catalysed by aldehyde dehydrogenase: EWR22_03310.
- Acetyl phosphate <=> Acetate. Acetyl phosphate + H2O <=> Acetate + Orthophosphate (R00317, EC 3.6.1.7). Catalysed by acylphosphatase: EWR22_09915.
- Pyruvate <=> (S)-Lactate. (S)-Lactate + NAD+ <=> Pyruvate + NADH + H+ (R00703, EC 1.1.1.27). Catalysed by L-lactate dehydrogenase: EWR22_02000.
- Pyruvate <=> L-Cysteine. L-Cysteine + H2O <=> Hydrogen sulfide + Pyruvate + Ammonia (R00782, EC 4.4.1.1, 4.4.1.28). Catalysed by cystathionine gamma-lyase: EWR22_09790; L-cysteine desulfidase: EWR22_26080.
- L-Cystine <=> Thiocysteine. L-Cystine + H2O <=> Pyruvate + Ammonia + Thiocysteine (R02408, EC 4.4.1.1). Catalysed by cystathionine gamma-lyase: EWR22_09790.
- D-Alanine <=> D-Alanyl-D-alanine. ATP + 2 D-Alanine <=> ADP + Orthophosphate + D-Alanyl-D-alanine (R01150, EC 6.3.2.4). Catalysed by D-alanine-D-alanine ligase: EWR22_09795.
- Pyruvate <=> Mercaptopyruvate. Mercaptopyruvate + Thioredoxin <=> Hydrogen sulfide + Pyruvate + Thioredoxin disulfide (R03105, EC 2.8.1.2). Catalysed by thiosulfate/3-mercaptopyruvate sulfurtransferase: EWR22_06875, EWR22_12815, EWR22_24535, EWR22_25525.
- Pyruvate <=> Acetate. Pyruvate + Ubiquinone + H2O <=> Acetate + Ubiquinol + CO2 (R03145, EC 1.2.5.1). Catalysed by pyruvate dehydrogenase (quinone): EWR22_23450.
- L-Cysteine + [Enzyme]-cysteine <=> [Enzyme]-S-sulfanylcysteine. [Enzyme]-cysteine + L-Cysteine <=> [Enzyme]-S-sulfanylcysteine + L-Alanine (R07460, EC 2.8.1.7). Catalysed by cysteine desulfurase: EWR22_09515.
- 3-Sulfino-L-alanine <=> Hypotaurine. 3-Sulfino-L-alanine <=> Hypotaurine + CO2 (R02466, EC 4.1.1.15). Catalysed by glutamate decarboxylase: EWR22_06095.
- Taurine <=> L-Cysteate. L-Cysteate <=> Taurine + CO2 (R01682, EC 4.1.1.15). Catalysed by glutamate decarboxylase: EWR22_06095.
- Taurine <=> Sulfoacetaldehyde. Taurine + 2-Oxoglutarate <=> Sulfoacetaldehyde + L-Glutamate (R01684, EC 2.6.1.55). Catalysed by taurine---2-oxoglutarate transaminase: EWR22_01830.
- Phosphoenolpyruvate <=> Pyruvate. Nucleoside triphosphate + Pyruvate <=> NDP + Phosphoenolpyruvate (R02320, EC 2.7.1.40). Catalysed by pyruvate kinase: EWR22_02005, pyk.
- Phosphoenolpyruvate <=> Enolpyruvoyl-2-diphospho-5'-guanosine. Phosphoenolpyruvate + GTP <=> Enolpyruvoyl-2-diphospho-5'-guanosine + Diphosphate (R12646, EC 2.7.7.105). Catalysed by 2-phospho-L-lactate/phosphoenolpyruvate guanylyltransferase: cofC.
- Enolpyruvoyl-2-diphospho-5'-guanosine <=> Dehydro coenzyme F420-0. Enolpyruvoyl-2-diphospho-5'-guanosine + 7,8-Didemethyl-8-hydroxy-5-deazariboflavin <=> GMP + Dehydro coenzyme F420-0 (R12648, EC 2.7.8.28). Catalysed by LPPG:FO 2-phospho-L-lactate transferase: EWR22_07040.
- Dehydro coenzyme F420-0 <=> Coenzyme F420-0. Coenzyme F420-0 + FMN <=> Dehydro coenzyme F420-0 + Reduced FMN (R12720, EC 1.3.8.17). Catalysed by dehydro coenzyme F420 reductase / coenzyme F420-0:L-glutamate ligase / coenzyme F420-1:gamma-L-glutamate ligase: EWR22_07035.
- Oxaloacetate <=> L-Aspartate. L-Aspartate + H2O + Oxygen <=> Oxaloacetate + Ammonia + Hydrogen peroxide (R00357, EC 1.4.3.16). Catalysed by L-aspartate oxidase: EWR22_16155.
- 2-Oxoglutarate <=> Succinyl-CoA. 2-Oxoglutarate + CoA + NAD+ <=> Succinyl-CoA + CO2 + NADH + H+ (R08549, EC 1.2.1.105). Catalysed by dihydrolipoyl dehydrogenase: lpdA; multifunctional 2-oxoglutarate metabolism enzyme: EWR22_20490.
- D-Glutamate <=> D-Glutamine. D-Glutamine + H2O <=> D-Glutamate + Ammonia (R01579, EC 3.5.1.2). Catalysed by phosphoribosylformylglycinamidine synthase subunit PurQ / glutaminase: purQ.
- (3S)-Citramalyl-CoA <=> (S)-2-Methylmalate. Succinyl-CoA + (S)-2-Methylmalate <=> Succinate + (3S)-Citramalyl-CoA (R03154, EC 2.8.3.22). Catalysed by itaconate CoA-transferase: EWR22_19290, EWR22_21700.
